terpenoid backbone biosynthesis in an organism or community that the file does not name
Subsystem of Model Exported from COBRA Toolbox (emilpaulitz/PCM), a genome-scale metabolic model of an organism or community that the file does not name. It holds 20 reactions and 19 genes.

- NADP+ + 2-C-Methyl-D-erythritol_4-phosphate <=> NADPH + H+, proton + 1-Deoxy-D-xylulose_5-phosphate in the chloroplast. 1-deoxy-D-xylulose-5-phosphate_isomeroreductase (EC 1.1.1.267), encoded by ATAre_6_5G60790.
- 3 NADPH + 3 H+, proton + Geranylgeranyl_diphosphate => 3 NADP+ + [PR010401] Phytyl_diphosphate in the chloroplast. geranylgeranyl reductase (EC 1.3.1.83), encoded by ATAre_6_1G66170.
- 2 H+, proton + 2 Reduced ferredoxin + [PR0101] 1-Hydroxy-2-methyl-2-butenyl_4-diphosphate => H2O, water + [PR0101] Isopentenyl_diphosphate + 2 Oxidized ferredoxin in the chloroplast. isopentenyl-diphosphate:ferredoxin oxidoreductase (EC 1.17.7.4), encoded by ATAre_6_4G41540.
- [PR0101] Isopentenyl_diphosphate <=> Dimethylallyl_diphosphate in the chloroplast. isopentenyl-diphosphate Delta3-Delta2-isomerase (EC 5.3.3.2), encoded by ATAre_6_3G11840 or ATAre_6_5G24100.
- [PR0101] Isopentenyl_diphosphate + Dimethylallyl_diphosphate => Diphosphate, Pyrophosphate + Geranyl_diphosphate in the chloroplast. dimethylallyltranstransferase_d0 (EC 2.5.1.1), no gene assigned.
- Cytidine triphosphate + H+, proton + 2-C-Methyl-D-erythritol_4-phosphate <=> Diphosphate, Pyrophosphate + 4-Cytidine_5-diphospho-2-C-methyl-D-erythritol in the chloroplast. 2-C-methyl-D-erythritol 4-phosphate cytidylyltransferase (EC 2.7.7.60), encoded by ATAre_6_2G11400.
- [PR0101] Isopentenyl_diphosphate + [PR010301] trans_trans-Farnesyl_diphosphate <=> Diphosphate, Pyrophosphate + Geranylgeranyl_diphosphate in the chloroplast. geranylgeranyl pyrophosphate synthetase d0 (EC 2.5.1.29), encoded by At1g17050 or At1g78510 or ATAre_6_2G18530 or ATAre_6_3G23510 or ATAre_6_3G23540 or ATAre_6_3G23560 or ATAre_6_3G37910 or ATAre_6_4G43870 or (ATAre_6_2G18530 and ATAre_6_4G45540) or (ATAre_6_4G43870 and ATAre_6_4G45540).
- 3 H+, proton + [PR0101] Isopentenyl_diphosphate + Geranylgeranyl_diphosphate => Diphosphate, Pyrophosphate + all-trans-Pentaprenyl diphosphate in the chloroplast. geranylgeranyl-diphosphate:isopentenyl-diphosphate transtransferase (EC 2.5.1.81), no gene assigned. Imported from aragem model, gpr from Uniprot
- 3 H+, proton + 2 [PR0101] Isopentenyl_diphosphate + Geranylgeranyl_diphosphate => 2 Diphosphate, Pyrophosphate + all-trans-Hexaprenyl diphosphate in the chloroplast. geranylgeranyl-diphosphate:isopentenyl-diphosphate transferase (adding 2 isopentenyl units) (EC 2.5.1.82), no gene assigned. Evidence and GPR from Uniprot or BRENDA
- Adenosine 5-triphosphate + 4-Cytidine_5-diphospho-2-C-methyl-D-erythritol => Adenosine 5-diphosphate + H+, proton + 2-Phospho-4-cytidine_5-diphospho-2-C-methyl-D-erythritol in the chloroplast. CDP-ME_kinase (EC 2.7.1.148), encoded by ATAre_6_2G26050.
- 2 H+, proton + 2 Reduced ferredoxin + [PR0101] 1-Hydroxy-2-methyl-2-butenyl_4-diphosphate => H2O, water + 2 Oxidized ferredoxin + Dimethylallyl_diphosphate in the chloroplast. dimethylallyl diphosphate:ferredoxin oxidoreductase (EC 1.17.7.4), encoded by ATAre_6_4G41540.
- Dimethylallyl_diphosphate => Diphosphate, Pyrophosphate + Isoprene in the chloroplast. dimethylallyl-diphosphate diphosphate-lyase (isoprene-forming) (EC 4.2.3.27), no gene assigned. Evidence and GPR from Uniprot or BRENDA
- Pyruvate + H+, proton + Glyceraldehyde 3-phosphate => CO2, carbon dioxide + 1-Deoxy-D-xylulose_5-phosphate in the chloroplast. 1-deoxy-D-xylulose-5-phosphate_synthase (EC 2.2.1.7), encoded by ATAre_6_3G30640 or ATAre_6_4G22930.
- H+, proton + 2 Reduced ferredoxin + 2-C-Methyl-D-erythritol 2 4-cyclodiphosphate => H2O, water + 2 Oxidized ferredoxin + [PR0101] 1-Hydroxy-2-methyl-2-butenyl_4-diphosphate in the chloroplast. (E)-4-hydroxy-3-methylbut-2-enyl-diphosphate synthase (EC 1.17.7.1), no gene assigned.
- 3 H+, proton + 7 [PR0101] Isopentenyl_diphosphate + Geranyl_diphosphate => 7 Diphosphate, Pyrophosphate + all-trans-Nonaprenyl diphosphate in the chloroplast. geranyl-diphosphate:isopentenyl-diphosphate transtransferase (adding 7 isopentenyl units) (EC 2.5.1.84), no gene assigned. Imported from aragem model, gpr from Uniprot
- 3 H+, proton + 3 [PR0101] Isopentenyl_diphosphate + [PR010301] trans_trans-Farnesyl_diphosphate => 3 Diphosphate, Pyrophosphate + all-trans-Hexaprenyl diphosphate in the chloroplast. (2E,6E)-farnesyl-diphosphate:isopentenyl-diphosphate farnesyltranstransferase (adding 3 isopentenyl units) (EC 2.5.1.83), no gene assigned. Evidence and GPR from Uniprot or BRENDA
- 3 H+, proton + 4 [PR0101] Isopentenyl_diphosphate + [PR010301] trans_trans-Farnesyl_diphosphate => 4 Diphosphate, Pyrophosphate + all-trans-Heptaprenyl diphosphate in the chloroplast. (2E,6E)-farnesyl-diphosphate:isopentenyl-diphosphate farnesyltranstransferase (adding 4 isopentenyl units) (EC 2.5.1.30), no gene assigned. Evidence and GPR from Uniprot or BRENDA
- 3 H+, proton + 5 [PR0101] Isopentenyl_diphosphate + [PR010301] trans_trans-Farnesyl_diphosphate => 5 Diphosphate, Pyrophosphate + all-trans-Octaprenyl diphosphate in the chloroplast. (2E,6E)-farnesyl-diphosphate:isopentenyl-diphosphate farnesyltranstransferase (adding 5 isopentenyl units) (EC 2.5.1.90), no gene assigned. Evidence and GPR from Uniprot or BRENDA
- 2-Phospho-4-cytidine_5-diphospho-2-C-methyl-D-erythritol => Cytidine 5-monophosphate + 2-C-Methyl-D-erythritol 2 4-cyclodiphosphate in the chloroplast. 2-Phospho-4-(cytidine 5'-diphospho)-2-C-methyl-D-erythritol CMP-lyase (cyclizing) (EC 4.6.1.12), encoded by ATAre_6_1G56150.
- [PR0101] Isopentenyl_diphosphate + Geranyl_diphosphate => Diphosphate, Pyrophosphate + [PR010301] trans_trans-Farnesyl_diphosphate in the chloroplast. (2E,6E)-farnesyl diphosphate synthase (EC 2.5.1.10), encoded by ATAre_6_3G23510 or ATAre_6_3G23540 or ATAre_6_3G23560 or ATAre_6_3G37910 or (ATAre_6_2G18530 and ATAre_6_4G45540) or (ATAre_6_4G43870 and ATAre_6_4G45540).

Genes: ATAre_6_3G11840, ATAre_6_5G24100, ATAre_6_1G66170, ATAre_6_1G56150, ATAre_6_4G41540, ATAre_6_3G30640, ATAre_6_4G22930, ATAre_6_5G60790, ATAre_6_2G11400, ATAre_6_2G26050, ATAre_6_3G23510, ATAre_6_3G23540, ATAre_6_3G23560, ATAre_6_3G37910, ATAre_6_2G18530, ATAre_6_4G45540, ATAre_6_4G43870, At1g17050, At1g78510